Naphthalene degradation in Acidovorax ebreus (strain TPSY)
Subsystem of Path2Models BMID000000141422, a genome-scale metabolic model of Acidovorax ebreus (strain TPSY). It holds 6 reactions and 3 genes.
The model assigns no subsystems; reactions are grouped by the KEGG pathway of their KEGG reaction, so a group may be only a fragment of its pathway. Arrows are two-way because the pipeline did not curate directions.

- 2 H(+) + NADH(2-) + salicylate + dioxygen <-> CO(2) + catechol + H2O + NAD(+) in the intracellular. salicylate,NADH:oxygen oxidoreductase (1-hydroxylating, decarboxylating) (EC 1.14.13.1), encoded by Dtpsy_1067.
- H(+) + H(+) + NADH(2-) + dioxygen + 3-methylsalicylate <-> 3-methylcatechol + CO(2) + H2O + NAD(+) in the intracellular. salicylate,NADH:oxygen oxidoreductase (1-hydroxylating,decarboxylating) (EC 1.14.13.1), encoded by Dtpsy_1067.
- H(+) + H(+) + NADH(2-) + dioxygen + 4-Hydroxymethylsalicylate <-> 4-Hydroxymethylcatechol + CO(2) + H2O + NAD(+) in the intracellular. salicylate,NADH:oxygen oxidoreductase (1-hydroxylating,decarboxylating) (EC 1.14.13.1), encoded by Dtpsy_1067.
- 2 H(+) + NADH(2-) + dioxygen + 4-methylsalicylate <-> CO(2) + H2O + NAD(+) + 4-methylcatechol in the intracellular. salicylate,NADH:oxygen oxidoreductase (1-hydroxylating,decarboxylating) (EC 1.14.13.1), encoded by Dtpsy_1067.
- H(+) + NADH(2-) + 1-naphthaldehyde <-> (1-naphthyl)methanol + NAD(+) in the intracellular. 1-hydroxymethylnaphthalene:NAD+ oxidoreductase (EC 1.1.1.1), encoded by Dtpsy_1693 or Dtpsy_2290.
- H(+) + NADH(2-) + 2-naphthaldehyde <-> (2-naphthyl)methanol + NAD(+) in the intracellular. (2-naphthyl)methanol:NAD+ oxidoreductase (EC 1.1.1.1, 1.1.1.90), encoded by Dtpsy_1693 or Dtpsy_2290.

Genes: Dtpsy_1067, Dtpsy_1693, Dtpsy_2290